Transport, Outer Membrane in Arcanobacterium haemolyticum DSM 20595
Subsystem of EMBL GEMs Arcanobacterium haemolyticum DSM 20595, a genome-scale metabolic model of Arcanobacterium haemolyticum DSM 20595. It holds 4 reactions.
The model file names no subsystems; reactions are grouped by the subsystem or pathway that their identifiers have in BiGG, VMH, KEGG or MetaCyc, so a group may be only a fragment of its pathway.

reaction | equation | compartment | EC | gene rule | PMID
FEENTERtonex: Fe-enterobactin transport via ton system (extracellular) | Fe-enterobactin [extracellular space] + H+ [periplasm] → H+ [cytosol] + Fe-enterobactin [periplasm] | several | - | - | -
HPAtex: 4-hydroxyphenylacetate transport via diffusion (extracellular to periplasm) | 4-Hydroxyphenylacetate [extracellular space] ⇌ 4-Hydroxyphenylacetate [periplasm] | several | - | - | -
SALCHS4FEtonex: Salmochelin S4 Fe III transport via ton system extracellular | H+ [periplasm] + Salmochelin-S4-Fe-III [extracellular space] → H+ [cytosol] + Salmochelin-S4-Fe-III [periplasm] | several | - | - | -
URItex: Uridine transport via diffusion (extracellular to periplasm) | Uridine [extracellular space] ⇌ Uridine [periplasm] | several | - | - | -